Transport, Inner Membrane in an organism or community that the file does not name (part 1 of 2)
Subsystem of iECP_1309 (pascalaldo/bigg_models_data), a genome-scale metabolic model of an organism or community that the file does not name. It holds 325 reactions and 230 genes.

1. 1,2 diacylglycerol transport via flipping (periplasm to cytoplasm, n-C12:0)
   1,2-Diacyl-sn-glycerol (didodecanoyl, n-C12:0) [periplasm] => 1,2-Diacyl-sn-glycerol (didodecanoyl, n-C12:0) [cytosol]

2. 1,2 diacylglycerol transport via flipping (periplasm to cytoplasm, n-C14:0)
   1,2-Diacyl-sn-glycerol (ditetradecanoyl, n-C14:0) [periplasm] => 1,2-Diacyl-sn-glycerol (ditetradecanoyl, n-C14:0) [cytosol]

3. 1,2 diacylglycerol transport via flipping (periplasm to cytoplasm, n-C14:1)
   1,2-Diacyl-sn-glycerol (ditetradec-7-enoyl, n-C14:1) [periplasm] => 1,2-Diacyl-sn-glycerol (ditetradec-7-enoyl, n-C14:1) [cytosol]

4. 1,2 diacylglycerol transport via flipping (periplasm to cytoplasm, n-C16:0)
   1,2-Diacyl-sn-glycerol (dihexadecanoyl, n-C16:0) [periplasm] => 1,2-Diacyl-sn-glycerol (dihexadecanoyl, n-C16:0) [cytosol]

5. 1,2 diacylglycerol transport via flipping (periplasm to cytoplasm, n-C16:1)
   1,2-Diacyl-sn-glycerol (dihexadec-9-enoyl, n-C16:1) [periplasm] => 1,2-Diacyl-sn-glycerol (dihexadec-9-enoyl, n-C16:1) [cytosol]

6. 1,2 diacylglycerol transport via flipping (periplasm to cytoplasm, n-C18:0)
   1,2-Diacyl-sn-glycerol (dioctadecanoyl, n-C18:0) [periplasm] => 1,2-Diacyl-sn-glycerol (dioctadecanoyl, n-C18:0) [cytosol]

7. 1,2 diacylglycerol transport via flipping (periplasm to cytoplasm, n-C18:1)
   1,2-Diacyl-sn-glycerol (dioctadec-11-enoyl, n-C18:1) [periplasm] => 1,2-Diacyl-sn-glycerol (dioctadec-11-enoyl, n-C18:1) [cytosol]

8. (R)-Propane-1,2-diol facilitated transport (periplasm)
   (R)-Propane-1,2-diol [periplasm] <=> (R)-Propane-1,2-diol [cytosol]

9. (S)-Propane-1,2-diol facilitated transport (periplasm)
   (S)-Propane-1,2-diol [periplasm] <=> (S)-Propane-1,2-diol [cytosol]

10. 1,4-alpha-D-glucan transport via ABC system (periplasm)
   H2O [cytosol] + 1,4-alpha-D-glucan [periplasm] + ATP [cytosol] => 1,4-alpha-D-glucan [cytosol] + H+ [cytosol] + Phosphate [cytosol] + ADP [cytosol]
   Genes: ECP_4252 and ECP_4251 and ECP_4250 and ECP_4253

11. 2,3-diaminopropionate transport in via proton symport
   2,3-diaminopropionate [periplasm] + H+ [periplasm] => H+ [cytosol] + 2,3-diaminopropionate [cytosol]

12. 2-Acyl-sn-glycero-3-phosphatidate (n-C12:0) transporter via facilitated diffusion (periplasm)
   2-dodecanoyl-sn-glycerol 3-phosphate [periplasm] => 2-dodecanoyl-sn-glycerol 3-phosphate [cytosol]
   Genes: ECP_2848

13. 2-Acyl-sn-glycero-3-phosphatidate (n-C14:0) transporter via facilitated diffusion (periplasm)
   2-tetradecanoyl-sn-glycerol 3-phosphate [periplasm] => 2-tetradecanoyl-sn-glycerol 3-phosphate [cytosol]
   Genes: ECP_2848

14. 2-Acyl-sn-glycero-3-phosphatidate (n-C14:1) transporter via facilitated diffusion (periplasm)
   2-tetradec-7-enoyl-sn-glycerol 3-phosphate [periplasm] => 2-tetradec-7-enoyl-sn-glycerol 3-phosphate [cytosol]
   Genes: ECP_2848

15. 2-Acyl-sn-glycero-3-phosphatidate (n-C16:0) transporter via facilitated diffusion (periplasm)
   2-hexadecanoyl-sn-glycerol 3-phosphate [periplasm] => 2-hexadecanoyl-sn-glycerol 3-phosphate [cytosol]
   Genes: ECP_2848

16. 2-Acyl-sn-glycero-3-phosphatidate (n-C16:1) transporter via facilitated diffusion (periplasm)
   2-hexadec-9-enoyl-sn-glycerol 3-phosphate [periplasm] => 2-hexadec-9-enoyl-sn-glycerol 3-phosphate [cytosol]
   Genes: ECP_2848

17. 2-Acyl-sn-glycero-3-phosphatidate (n-C18:0) transporter via facilitated diffusion (periplasm)
   2-octadecanoyl-sn-glycerol 3-phosphate [periplasm] => 2-octadecanoyl-sn-glycerol 3-phosphate [cytosol]
   Genes: ECP_2848

18. 2-Acyl-sn-glycero-3-phosphatidate (n-C18:1) transporter via facilitated diffusion (periplasm)
   2-octadec-11-enoyl-sn-glycerol 3-phosphate [periplasm] => 2-octadec-11-enoyl-sn-glycerol 3-phosphate [cytosol]
   Genes: ECP_2848

19. 2-Acyl-sn-glycero-3-phosphoethanolamine (n-C12:0) transporter via facilitated diffusion (periplasm)
   2-Acyl-sn-glycero-3-phosphoethanolamine (n-C12:0) [periplasm] => 2-Acyl-sn-glycero-3-phosphoethanolamine (n-C12:0) [cytosol]
   Genes: ECP_2848

20. 2-Acyl-sn-glycero-3-phosphoethanolamine (n-C14:0) transporter via facilitated diffusion (periplasm)
   2-Acyl-sn-glycero-3-phosphoethanolamine (n-C14:0) [periplasm] => 2-Acyl-sn-glycero-3-phosphoethanolamine (n-C14:0) [cytosol]
   Genes: ECP_2848

21. 2-Acyl-sn-glycero-3-phosphoethanolamine (n-C14:1) transporter via facilitated diffusion (periplasm)
   2-Acyl-sn-glycero-3-phosphoethanolamine (n-C14:1) [periplasm] => 2-Acyl-sn-glycero-3-phosphoethanolamine (n-C14:1) [cytosol]
   Genes: ECP_2848

22. 2-Acyl-sn-glycero-3-phosphoethanolamine (n-C16:0) transporter via facilitated diffusion (periplasm)
   2-Acyl-sn-glycero-3-phosphoethanolamine (n-C16:0) [periplasm] => 2-Acyl-sn-glycero-3-phosphoethanolamine (n-C16:0) [cytosol]
   Genes: ECP_2848

23. 2-Acyl-sn-glycero-3-phosphoethanolamine (n-C16:1) transporter via facilitated diffusion (periplasm)
   2-Acyl-sn-glycero-3-phosphoethanolamine (n-C16:1) [periplasm] => 2-Acyl-sn-glycero-3-phosphoethanolamine (n-C16:1) [cytosol]
   Genes: ECP_2848

24. 2-Acyl-sn-glycero-3-phosphoethanolamine (n-C18:0) transporter via facilitated diffusion (periplasm)
   2-Acyl-sn-glycero-3-phosphoethanolamine (n-C18:0) [periplasm] => 2-Acyl-sn-glycero-3-phosphoethanolamine (n-C18:0) [cytosol]
   Genes: ECP_2848

25. 2-Acyl-sn-glycero-3-phosphoethanolamine (n-C18:1) transporter via facilitated diffusion (periplasm)
   2-Acyl-sn-glycero-3-phosphoethanolamine (n-C18:1) [periplasm] => 2-Acyl-sn-glycero-3-phosphoethanolamine (n-C18:1) [cytosol]
   Genes: ECP_2848

26. 2-Acyl-sn-glycero-3-phosphoglycerol (n-C12:0) transporter via facilitated diffusion (periplasm)
   2-Acyl-sn-glycero-3-phosphoglycerol (n-C12:0) [periplasm] => 2-Acyl-sn-glycero-3-phosphoglycerol (n-C12:0) [cytosol]
   Genes: ECP_2848

27. 2-Acyl-sn-glycero-3-phosphoglycerol (n-C14:0) transporter via facilitated diffusion (periplasm)
   2-Acyl-sn-glycero-3-phosphoglycerol (n-C14:0) [periplasm] => 2-Acyl-sn-glycero-3-phosphoglycerol (n-C14:0) [cytosol]
   Genes: ECP_2848

28. 2-Acyl-sn-glycero-3-phosphoglycerol (n-C14:1) transporter via facilitated diffusion (periplasm)
   2-Acyl-sn-glycero-3-phosphoglycerol (n-C14:1) [periplasm] => 2-Acyl-sn-glycero-3-phosphoglycerol (n-C14:1) [cytosol]
   Genes: ECP_2848

29. 2-Acyl-sn-glycero-3-phosphoglycerol (n-C16:0) transporter via facilitated diffusion (periplasm)
   2-Acyl-sn-glycero-3-phosphoglycerol (n-C16:0) [periplasm] => 2-Acyl-sn-glycero-3-phosphoglycerol (n-C16:0) [cytosol]
   Genes: ECP_2848

30. 2-Acyl-sn-glycero-3-phosphoglycerol (n-C16:1) transporter via facilitated diffusion (periplasm)
   2-Acyl-sn-glycero-3-phosphoglycerol (n-C16:1) [periplasm] => 2-Acyl-sn-glycero-3-phosphoglycerol (n-C16:1) [cytosol]
   Genes: ECP_2848

31. 2-Acyl-sn-glycero-3-phosphoglycerol (n-C18:0) transporter via facilitated diffusion (periplasm)
   2-Acyl-sn-glycero-3-phosphoglycerol (n-C18:0) [periplasm] => 2-Acyl-sn-glycero-3-phosphoglycerol (n-C18:0) [cytosol]
   Genes: ECP_2848

32. 2-Acyl-sn-glycero-3-phosphoglycerol (n-C18:1) transporter via facilitated diffusion (periplasm)
   2-Acyl-sn-glycero-3-phosphoglycerol (n-C18:1) [periplasm] => 2-Acyl-sn-glycero-3-phosphoglycerol (n-C18:1) [cytosol]
   Genes: ECP_2848

33. 3-hydroxypropionate transport via proton symport (periplasm)
   3-Hydroxypropanoate [cytosol] + H+ [cytosol] => 3-Hydroxypropanoate [periplasm] + H+ [periplasm]

34. 5-Dehydro-D-gluconate transport via proton symport, reversible (periplasm)
   5-Dehydro-D-gluconate [periplasm] + H+ [periplasm] <=> H+ [cytosol] + 5-Dehydro-D-gluconate [cytosol]
   Genes: ECP_4514

35. 5-Methylthio-D-ribose transport via proton symport (periplasm)
   H+ [cytosol] + 5-Methylthio-D-ribose [cytosol] => 5-Methylthio-D-ribose [periplasm] + H+ [periplasm]

36. acetoacetate transport via proton symport  (periplasm)
   Acetoacetate [periplasm] + H+ [periplasm] <=> H+ [cytosol] + Acetoacetate [cytosol]
   Genes: ECP_2267

37. acetaldehyde reversible transport (periplasm)
   Acetaldehyde [periplasm] <=> Acetaldehyde [cytosol]
   Genes: none (spontaneous)

38. N-Acetyl-D-glucosamine transport via PEP:Pyr PTS  (periplasm)
   Phosphoenolpyruvate [cytosol] + N-Acetyl-D-glucosamine [periplasm] => N-Acetyl-D-glucosamine 6-phosphate [cytosol] + Pyruvate [cytosol]
   Genes: (ECP_2441 and ECP_1093 and ECP_2439 and ECP_2440) or (ECP_0691 and ECP_2439 and ECP_2440)

39. pyruvate reversible transport via proton symport (periplasm)
   Pyruvate [periplasm] + H+ [periplasm] <=> Pyruvate [cytosol] + H+ [cytosol]

40. N-acetyl-D-mannosamine transport via PTS  (periplasm)
   N-Acetyl-D-mannosamine [periplasm] + Phosphoenolpyruvate [cytosol] => N-Acetyl-D-mannosamine 6-phosphate [cytosol] + Pyruvate [cytosol]
   Genes: ECP_1760 and ECP_1761 and ECP_1762 and ECP_2439 and ECP_2440

41. N-acetylmuramate transport via PEP:Pyr PTS (periplasm)
   Phosphoenolpyruvate [cytosol] + N-Acetylmuramate [periplasm] => Pyruvate [cytosol] + N-acetylmuramate 6-phosphate [cytosol]
   Genes: ECP_2441 and ECP_2451 and ECP_2439 and ECP_2440

42. N-acetylneuraminate proton symport (periplasm)
   N-Acetylneuraminate [periplasm] + H+ [periplasm] => H+ [cytosol] + N-Acetylneuraminate [cytosol]
   Genes: ECP_3307

43. O-Acetyl-L-serine export via facilitated transport
   O-Acetyl-L-serine [cytosol] => O-Acetyl-L-serine [periplasm]
   Genes: ECP_2580 or ECP_1519

44. acetate reversible transport via proton symport (periplasm)
   Acetate [periplasm] + H+ [periplasm] <=> Acetate [cytosol] + H+ [cytosol]

45. Na+/Acetate symport (periplasm)
   Acetate [periplasm] + Sodium [periplasm] => Sodium [cytosol] + Acetate [cytosol]
   Genes: ECP_4299

46. adenine transport via proton symport (reversible) (periplasm)
   H+ [periplasm] + Adenine [periplasm] <=> Adenine [cytosol] + H+ [cytosol]
   Genes: ECP_3752 or ECP_3870

47. adenosine transport in via proton symport (periplasm)
   Adenosine [periplasm] + H+ [periplasm] => H+ [cytosol] + Adenosine [cytosol]
   Genes: ECP_2958 or ECP_2418

48. adenosine transport in via proton symport, reversible (periplasm)
   Adenosine [periplasm] + H+ [periplasm] <=> H+ [cytosol] + Adenosine [cytosol]
   Genes: ECP_2429

49. Adenosylcobalamin transport via ABC system (periplasm)
   H2O [cytosol] + ATP [cytosol] + Adenosylcobalamin [periplasm] => ADP [cytosol] + H+ [cytosol] + Phosphate [cytosol] + Adenosylcobalamin [cytosol]
   Genes: ECP_1659 and ECP_1657 and ECP_0168

50. 2-oxoglutarate reversible transport via symport (periplasm)
   2-Oxoglutarate [periplasm] + H+ [periplasm] <=> 2-Oxoglutarate [cytosol] + H+ [cytosol]
   Genes: ECP_2589

51. D-alanyl-D-alanine (DalaDala) transport via ABC system (periplasm)
   H2O [cytosol] + ATP [cytosol] + D-Alanyl-D-alanine [periplasm] => D-Alanyl-D-alanine [cytosol] + H+ [cytosol] + Phosphate [cytosol] + ADP [cytosol]
   Genes: ECP_3646 and ECP_3644 and ECP_3643 and ECP_3642 and ECP_3641

52. L-alanine transport via ABC system (periplasm)
   H2O [cytosol] + ATP [cytosol] + L-Alanine [periplasm] => L-Alanine [cytosol] + H+ [cytosol] + Phosphate [cytosol] + ADP [cytosol]
   Genes: ECP_3547 and ECP_3548 and ECP_3550 and ECP_3553 and ECP_3549

53. L-alanine reversible transport via proton symport (periplasm)
   L-Alanine [periplasm] + H+ [periplasm] <=> L-Alanine [cytosol] + H+ [cytosol]

54. L-alanine transport in via proton symport (periplasm)
   L-Alanine [periplasm] + H+ [periplasm] => L-Alanine [cytosol] + H+ [cytosol]
   Genes: ECP_4462

55. L-alanine transport in via sodium symport (periplasm)
   L-Alanine [periplasm] + Sodium [periplasm] => L-Alanine [cytosol] + Sodium [cytosol]
   Genes: ECP_0008

56. allantoin transport in via proton symport (periplasm)
   Allantoin [periplasm] + H+ [periplasm] <=> Allantoin [cytosol] + H+ [cytosol]
   Genes: ECP_0571

57. D-allose transport via ABC system (periplasm)
   H2O [cytosol] + ATP [cytosol] + D-Allose [periplasm] => D-Allose [cytosol] + H+ [cytosol] + Phosphate [cytosol] + ADP [cytosol]
   Genes: ECP_4330 and ECP_4331 and alsC

58. aerobactin transport via ABC system (periplasm)
   H2O [cytosol] + ATP [cytosol] + Aerobactin [periplasm] => Aerobactin [cytosol] + ADP [cytosol] + H+ [cytosol] + Phosphate [cytosol]
   Genes: ECP_0163 and ECP_0161 and ECP_0162

59. arbutin transport via PEP:Pyr PTS (periplasm)
   Arbutin [periplasm] + Phosphoenolpyruvate [cytosol] => Arbutin 6-phosphate [cytosol] + Pyruvate [cytosol]
   Genes: (ECP_3921 and ECP_2439 and ECP_2440) or (ECP_2676 and ECP_2439 and ECP_2440)

60. L-ascorbate transport via PEP:Pyr PTS (periplasm)
   L-Ascorbate [periplasm] + Phosphoenolpyruvate [cytosol] => Pyruvate [cytosol] + L-ascorbate-6-phosphate [cytosol]
   Genes: ECP_2439 and ECP_2440 and ECP_4440 and ECP_4439 and ECP_4438

61. L-asparagine transport via ABC system (periplasm)
   H2O [cytosol] + ATP [cytosol] + L-Asparagine [periplasm] => H+ [cytosol] + L-Asparagine [cytosol] + Phosphate [cytosol] + ADP [cytosol]

62. L-asparagine reversible transport via proton symport (periplasm)
   L-Asparagine [periplasm] + H+ [periplasm] <=> L-Asparagine [cytosol] + H+ [cytosol]
   Genes: ECP_1454

63. L-aspartate transport via ABC system (periplasm), EC 3.6.3.21
   H2O [cytosol] + ATP [cytosol] + L-Aspartate [periplasm] => H+ [cytosol] + L-Aspartate [cytosol] + Phosphate [cytosol] + ADP [cytosol]
   Genes: ECP_0678 and ECP_0677 and ECP_0676 and ECP_0675

64. L-aspartate transport in via proton symport (periplasm) reversible
   L-Aspartate [periplasm] + H+ [periplasm] <=> H+ [cytosol] + L-Aspartate [cytosol]

65. succinate:aspartate antiporter (periplasm)
   L-Aspartate [periplasm] + Succinate [cytosol] <=> L-Aspartate [cytosol] + Succinate [periplasm]
   Genes: ECP_4382 or ECP_4365 or ECP_0652 Closed in the default model.

66. succinate transport via proton symport (2 H) (periplasm)
   2 H+ [periplasm] + Succinate [periplasm] => 2 H+ [cytosol] + Succinate [cytosol]
   Genes: ECP_3628

67. Citrate transport via succinate antiport (periplasm)
   Citrate [periplasm] + Succinate [cytosol] => Citrate [cytosol] + Succinate [periplasm]
   Genes: ECP_0643

68. citrate transport out via proton antiport (periplasm)
   Citrate [cytosol] + H+ [periplasm] => Citrate [periplasm] + H+ [cytosol]

69. Succintate transport via proton symport (3 H) (periplasm)
   3 H+ [periplasm] + Succinate [periplasm] => 3 H+ [cytosol] + Succinate [cytosol]
   Genes: ECP_4365 or ECP_4382

70. succinate transport out via proton antiport (periplasm)
   H+ [periplasm] + Succinate [cytosol] => H+ [cytosol] + Succinate [periplasm]

71. succinate:fumarate antiporter (periplasm)
   Fumarate [periplasm] + Succinate [cytosol] <=> Fumarate [cytosol] + Succinate [periplasm]
   Genes: ECP_4365 or ECP_0652 or ECP_4382 Closed in the default model.

72. succinate:malate antiporter (periplasm)
   L-Malate [periplasm] + Succinate [cytosol] <=> L-Malate [cytosol] + Succinate [periplasm]
   Genes: ECP_4382 or ECP_4365 or ECP_0652 Closed in the default model.

73. L-malate transport out via proton antiport (periplasm)
   L-Malate [cytosol] + H+ [periplasm] => H+ [cytosol] + L-Malate [periplasm]

74. Malate transport via proton symport (2 H) (periplasm)
   L-Malate [periplasm] + 2 H+ [periplasm] => L-Malate [cytosol] + 2 H+ [cytosol]
   Genes: ECP_3628

75. Malate transport via proton symport (3 H) (periplasm)
   L-Malate [periplasm] + 3 H+ [periplasm] => L-Malate [cytosol] + 3 H+ [cytosol]
   Genes: ECP_4365 or ECP_4382

76. succinate:D-tartrate antiporter (periplasm)
   D-tartrate [periplasm] + Succinate [cytosol] <=> D-tartrate [cytosol] + Succinate [periplasm]
   Genes: ECP_4365 Closed in the default model.

77. Tartrate/succinate antiporter (periplasm)
   L-tartrate [periplasm] + Succinate [cytosol] <=> Succinate [periplasm] + L-tartrate [cytosol]
   Genes: ECP_3153

78. Aspartate transport via proton symport (2 H) (periplasm)
   L-Aspartate [periplasm] + 2 H+ [periplasm] => 2 H+ [cytosol] + L-Aspartate [cytosol]
   Genes: ECP_3628

79. L-asparate transport via proton symport (3 H) (periplasm)
   L-Aspartate [periplasm] + 3 H+ [periplasm] => 3 H+ [cytosol] + L-Aspartate [cytosol]
   Genes: ECP_4382 or ECP_4365

80. L-aspartate transport in via proton symport (periplasm)
   L-Aspartate [periplasm] + H+ [periplasm] => H+ [cytosol] + L-Aspartate [cytosol]
   Genes: ECP_4310

81. beta-alanine transport in via proton symport (periplasm)
   H+ [periplasm] + beta-Alanine [periplasm] => beta-Alanine [cytosol] + H+ [cytosol]
   Genes: ECP_4462

82. Biotin transport via proton symport (periplasm)
   Biotin [periplasm] + H+ [periplasm] => Biotin [cytosol] + H+ [cytosol]

83. butanesulfonate transport via ABC system (periplasm)
   H2O [cytosol] + ATP [cytosol] + butanesulfonate [periplasm] => butanesulfonate [cytosol] + H+ [cytosol] + Phosphate [cytosol] + ADP [cytosol]
   Genes: (ECP_0948 and ECP_0945 and ECP_0946) or (tauA and ECP_0429 and ECP_0430)

84. Butyrate transport via proton symport, reversible (periplasm)
   H+ [periplasm] + Butyrate (n-C4:0) [periplasm] <=> H+ [cytosol] + Butyrate (n-C4:0) [cytosol]
   Genes: ECP_2267

85. Cobinamide transport via ABC system (uptake, periplasm), EC 3.6.3.33
   H2O [cytosol] + ATP [cytosol] + Cobinamide [periplasm] => Cobinamide [cytosol] + H+ [cytosol] + Phosphate [cytosol] + ADP [cytosol]
   Genes: ECP_1659 and ECP_1657 and ECP_0168

86. Cob(1)alamin transport via ABC system (periplasm), EC 3.6.3.33
   H2O [cytosol] + ATP [cytosol] + Cob(I)alamin [periplasm] => H+ [cytosol] + Cob(I)alamin [cytosol] + Phosphate [cytosol] + ADP [cytosol]
   Genes: ECP_1659 and ECP_1657 and ECP_0168

87. L-Cysteinylglycine (Cys-Gly) transport via ABC system (periplasm)
   H2O [cytosol] + ATP [cytosol] + Cys-Gly [periplasm] => Cys-Gly [cytosol] + H+ [cytosol] + Phosphate [cytosol] + ADP [cytosol]
   Genes: ECP_3646 and ECP_3644 and ECP_3643 and ECP_3642 and ECP_3641

88. choline transport via ABC system (periplasm)
   H2O [cytosol] + ATP [cytosol] + Choline [periplasm] => H+ [cytosol] + Choline [cytosol] + Phosphate [cytosol] + ADP [cytosol]
   Genes: ECP_2167 and ECP_2168 and ECP_2169 and ECP_2170

89. choline transport via proton symport (periplasm)
   Choline [periplasm] + H+ [periplasm] => H+ [cytosol] + Choline [cytosol]
   Genes: ECP_0390

90. chitobiose transport via PEP:Pyr PTS (periplasm)
   Phosphoenolpyruvate [cytosol] + N,N'-diacetylchitobiose [periplasm] => Pyruvate [cytosol] + diacetylchitobiose-6-phosphate [cytosol]
   Genes: ECP_2440

91. CO2 transporter via diffusion (periplasm)
   CO2 [periplasm] <=> CO2 [cytosol]
   Genes: none (spontaneous)

92. coprogen transport via ABC system (periplasm)
   H2O [cytosol] + ATP [cytosol] + coprogen [periplasm] => H+ [cytosol] + coprogen [cytosol] + Phosphate [cytosol] + ADP [cytosol]
   Genes: ECP_0163 and ECP_0161 and ECP_0162

93. L-carnitine transport via ABC system (periplasm)
   H2O [cytosol] + ATP [cytosol] + L-Carnitine [periplasm] => L-Carnitine [cytosol] + H+ [cytosol] + Phosphate [cytosol] + ADP [cytosol]
   Genes: ECP_2643 and ECP_2644 and ECP_2645

94. L-carnitine outward transport (H+ antiport)
   L-Carnitine [periplasm] + H+ [periplasm] <=> L-Carnitine [cytosol] + H+ [cytosol]
   Genes: ECP_4354

95. Carnitine/butyrobetaine antiporter (periplasm)
   gamma-butyrobetaine [cytosol] + L-Carnitine [periplasm] => L-Carnitine [cytosol] + gamma-butyrobetaine [periplasm]
   Genes: ECP_0040

96. cytosine transport in via proton symport (periplasm)
   Cytosine [periplasm] + H+ [periplasm] => Cytosine [cytosol] + H+ [cytosol]
   Genes: ECP_0411

97. crotonobetaine transport via ABC system (periplasm)
   H2O [cytosol] + ATP [cytosol] + crotonobetaine [periplasm] => H+ [cytosol] + Phosphate [cytosol] + ADP [cytosol] + crotonobetaine [cytosol]
   Genes: ECP_2643 and ECP_2644 and ECP_2645

98. cronobetaine outward transport (H+ antiport)
   H+ [periplasm] + crotonobetaine [periplasm] <=> H+ [cytosol] + crotonobetaine [cytosol]
   Genes: ECP_4354

99. D-cysteine uptake via ABC system (periplasm)
   H2O [cytosol] + ATP [cytosol] + D-Cysteine [periplasm] => H+ [cytosol] + Phosphate [cytosol] + ADP [cytosol] + D-Cysteine [cytosol]

100. cytidine transport in via proton symport (periplasm)
   H+ [periplasm] + Cytidine [periplasm] => Cytidine [cytosol] + H+ [cytosol]
   Genes: ECP_2418 or ECP_2958

101. cytidine transport in via proton symport, reversible (periplasm)
   H+ [periplasm] + Cytidine [periplasm] <=> Cytidine [cytosol] + H+ [cytosol]
   Genes: ECP_2429

102. D-lactate transport via proton symport (periplasm)
   H+ [periplasm] + D-Lactate [periplasm] <=> D-Lactate [cytosol] + H+ [cytosol]
   Genes: ECP_3052

103. deoxyadenosine transport in via proton symport (periplasm)
   Deoxyadenosine [periplasm] + H+ [periplasm] => Deoxyadenosine [cytosol] + H+ [cytosol]
   Genes: ECP_2958 or ECP_2418

104. D-alanine transport in via proton symport (periplasm)
   H+ [periplasm] + D-Alanine [periplasm] => D-Alanine [cytosol] + H+ [cytosol]
   Genes: ECP_4462

105. M-diaminopimelic acid ABC transport (periplasm)
   H2O [cytosol] + ATP [cytosol] + meso-2,6-Diaminoheptanedioate [periplasm] => meso-2,6-Diaminoheptanedioate [cytosol] + H+ [cytosol] + Phosphate [cytosol] + ADP [cytosol]

106. deoxycytidine transport in via proton symport (periplasm)
   Deoxycytidine [periplasm] + H+ [periplasm] => Deoxycytidine [cytosol] + H+ [cytosol]
   Genes: ECP_2418 or ECP_2958

107. 2-dehydro-3-deoxy-D-gluconate transport via proton symport, reversible (periplasm)
   2-Dehydro-3-deoxy-D-gluconate [periplasm] + H+ [periplasm] <=> H+ [cytosol] + 2-Dehydro-3-deoxy-D-gluconate [cytosol]
   Genes: ECP_4119

108. deoxyguanosine transport in via proton symport (periplasm)
   Deoxyguanosine [periplasm] + H+ [periplasm] => H+ [cytosol] + Deoxyguanosine [cytosol]
   Genes: ECP_2958

109. Dihydroxyacetone transport via facilitated diffusion (periplasm)
   Dihydroxyacetone [periplasm] <=> Dihydroxyacetone [cytosol]

110. deoxyinosine transport in via proton symport (periplasm)
   H+ [periplasm] + Deoxyinosine [periplasm] => H+ [cytosol] + Deoxyinosine [cytosol]
   Genes: ECP_2958

111. Dimethyl sulfoxide transport via diffusion (periplasm)
   Dimethyl sulfoxide [periplasm] <=> Dimethyl sulfoxide [cytosol]
   Genes: none (spontaneous)

112. D-serine transport in via proton symport (periplasm)
   D-Serine [periplasm] + H+ [periplasm] => H+ [cytosol] + D-Serine [cytosol]
   Genes: ECP_4462

113. deoxyuridine transport in via proton symport (periplasm)
   Deoxyuridine [periplasm] + H+ [periplasm] => H+ [cytosol] + Deoxyuridine [cytosol]
   Genes: ECP_2958 or ECP_2418

114. ethanolamine transport in via proton symport
   Ethanolamine [periplasm] + H+ [periplasm] => Ethanolamine [cytosol] + H+ [cytosol]

115. ethanesulfonate transport via ABC system (periplasm)
   H2O [cytosol] + ATP [cytosol] + ethanesulfonate [periplasm] => H+ [cytosol] + ethanesulfonate [cytosol] + Phosphate [cytosol] + ADP [cytosol]
   Genes: ECP_0948 and ECP_0945 and ECP_0946

116. ethanol reversible transport via diffusion (periplasm)
   Ethanol [periplasm] <=> Ethanol [cytosol]
   Genes: none (spontaneous)

117. Fructose-6-phosphate transport via phosphate antiport (periplasm)
   D-Fructose 6-phosphate [periplasm] + 2 Phosphate [cytosol] => 2 Phosphate [periplasm] + D-Fructose 6-phosphate [cytosol]
   Genes: ECP_3872

118. formaldehyde transport via diffusion (periplasm)
   Formaldehyde [periplasm] <=> Formaldehyde [cytosol]
   Genes: none (spontaneous)

119. enterochelin transport (secretion)
   H+ [periplasm] + Enterochelin [cytosol] => H+ [cytosol] + Enterochelin [periplasm]
   Genes: ECP_0623

120. Fructose transport via PEP:Pyr PTS (f6p generating) (periplasm)
   D-Fructose [periplasm] + Phosphoenolpyruvate [cytosol] => Pyruvate [cytosol] + D-Fructose 6-phosphate [cytosol]
   Genes: ECP_1760 and ECP_1761 and ECP_1762 and ECP_2439 and ECP_2440

121. D-fructose transport via PEP:Pyr PTS (periplasm)
   Phosphoenolpyruvate [cytosol] + D-Fructose [periplasm] => Pyruvate [cytosol] + D-Fructose 1-phosphate [cytosol]
   Genes: ECP_2207 and ECP_2209 and ECP_2439 and ECP_2440

122. L-fucose transport via proton symport (periplasm)
   L-Fucose [periplasm] + H+ [periplasm] <=> H+ [cytosol] + L-Fucose [cytosol]
   Genes: ECP_2784

123. Fumarate transport via proton symport (2 H) (periplasm)
   Fumarate [periplasm] + 2 H+ [periplasm] => Fumarate [cytosol] + 2 H+ [cytosol]
   Genes: ECP_3628

124. Fumarate transport via proton symport (3 H) (periplasm)
   Fumarate [periplasm] + 3 H+ [periplasm] => Fumarate [cytosol] + 3 H+ [cytosol]
   Genes: ECP_4382 or ECP_4365 or ECP_0652

125. sn-glycerol-3-phosphocholine transport via ABC system (periplasm)
   H2O [cytosol] + ATP [cytosol] + sn-Glycero-3-phosphocholine [periplasm] => sn-Glycero-3-phosphocholine [cytosol] + ADP [cytosol] + H+ [cytosol] + Phosphate [cytosol]
   Genes: ECP_3545 and ECP_3546 and ECP_3543 and ECP_3544

126. sn-glycerol-3-phosphoethanolamine transport via ABC system (periplasm)
   sn-Glycero-3-phosphoethanolamine [periplasm] + H2O [cytosol] + ATP [cytosol] => sn-Glycero-3-phosphoethanolamine [cytosol] + ADP [cytosol] + H+ [cytosol] + Phosphate [cytosol]
   Genes: ECP_3545 and ECP_3546 and ECP_3543 and ECP_3544

127. sn-glycerol-3-phosphoglycerol transport via ABC system (periplasm)
   H2O [cytosol] + ATP [cytosol] + Glycerophosphoglycerol [periplasm] => ADP [cytosol] + Glycerophosphoglycerol [cytosol] + H+ [cytosol] + Phosphate [cytosol]
   Genes: ECP_3545 and ECP_3546 and ECP_3543 and ECP_3544

128. sn-glycerol-3-phosphoethanolamine transport via ABC system (periplasm)
   H2O [cytosol] + ATP [cytosol] + sn-Glycero-3-phospho-1-inositol [periplasm] => H+ [cytosol] + sn-Glycero-3-phospho-1-inositol [cytosol] + Phosphate [cytosol] + ADP [cytosol]
   Genes: ECP_3545 and ECP_3546 and ECP_3543 and ECP_3544

129. sn-glycerol-3-phosphoserine transport via ABC system (periplasm)
   ATP [cytosol] + H2O [cytosol] + Glycerophosphoserine [periplasm] => Glycerophosphoserine [cytosol] + H+ [cytosol] + Phosphate [cytosol] + ADP [cytosol]
   Genes: ECP_3545 and ECP_3546 and ECP_3543 and ECP_3544

130. Glucose-6-phosphate transport via phosphate antiport (periplasm)
   D-Glucose 6-phosphate [periplasm] + 2 Phosphate [cytosol] => 2 Phosphate [periplasm] + D-Glucose 6-phosphate [cytosol]
   Genes: ECP_3872

131. D-galactonate transport via proton symport (periplasm)
   H+ [periplasm] + D-Galactonate [periplasm] => D-Galactonate [cytosol] + H+ [cytosol]
   Genes: ECP_3892

132. D-galactarte transport via proton symport, reversible (periplasm)
   H+ [periplasm] + D-Galactarate [periplasm] <=> D-Galactarate [cytosol] + H+ [cytosol]
   Genes: ECP_2770 or ECP_3217

133. Galactitol transport via PEP:Pyr PTS (periplasm)
   Galactitol [periplasm] + Phosphoenolpyruvate [cytosol] => Galactitol 1-phosphate [cytosol] + Pyruvate [cytosol]
   Genes: ECP_2132 and ECP_2131 and ECP_2130 and ECP_2439 and ECP_2440

134. D-galacturonate transport via proton symport, reversible (periplasm)
   H+ [periplasm] + D-Galacturonate [periplasm] <=> H+ [cytosol] + D-Galacturonate [cytosol]
   Genes: ECP_3184

135. D-galactose transport via ABC system (periplasm), EC 3.6.3.17
   H2O [cytosol] + ATP [cytosol] + D-Galactose [periplasm] => H+ [cytosol] + Phosphate [cytosol] + D-Galactose [cytosol] + ADP [cytosol]
   Genes: (ECP_2188 and ECP_2189 and ECP_2187) or (ECP_4480 and ECP_4477 and ECP_4478 and ECP_4479)

136. D-galactose transport in via proton symport (periplasm)
   D-Galactose [periplasm] + H+ [periplasm] => H+ [cytosol] + D-Galactose [cytosol]
   Genes: ECP_2937

137. D-Glucosamine 6-phosphate transport via phosphate antiport (periplasm)
   D-Glucosamine 6-phosphate [periplasm] + 2 Phosphate [cytosol] => D-Glucosamine 6-phosphate [cytosol] + 2 Phosphate [periplasm]
   Genes: ECP_3872

138. D-glucosamine transport via PEP:Pyr PTS (periplasm)
   Phosphoenolpyruvate [cytosol] + D-Glucosamine [periplasm] => Pyruvate [cytosol] + D-Glucosamine 6-phosphate [cytosol]
   Genes: ECP_1760 and ECP_1761 and ECP_1762 and ECP_2439 and ECP_2440

139. D-gluconate transport via proton symport, reversible (periplasm)
   D-Gluconate [periplasm] + H+ [periplasm] <=> D-Gluconate [cytosol] + H+ [cytosol]
   Genes: ECP_3531 or ECP_3501 or ECP_4514

140. D-glucarate transport via proton symport, reversible (periplasm)
   D-Glucarate [periplasm] + H+ [periplasm] <=> D-Glucarate [cytosol] + H+ [cytosol]
   Genes: ECP_3217 or ECP_2770

141. D-glucuronate transport via proton symport, reversible (periplasm)
   H+ [periplasm] + D-Glucuronate [periplasm] <=> D-Glucuronate [cytosol] + H+ [cytosol]
   Genes: ECP_4119 or ECP_3184

142. D-glucose transport via ABC system (periplasm), EC 3.6.3.17
   H2O [cytosol] + D-Glucose [periplasm] + ATP [cytosol] => D-Glucose [cytosol] + H+ [cytosol] + Phosphate [cytosol] + ADP [cytosol]
   Genes: ECP_2188 and ECP_2189 and ECP_2187

143. D-glucose transport via PEP:Pyr PTS (periplasm)
   D-Glucose [periplasm] + Phosphoenolpyruvate [cytosol] => Pyruvate [cytosol] + D-Glucose 6-phosphate [cytosol]
   Genes: (ECP_2441 and ECP_1565 and ECP_2439 and ECP_2440) or (ECP_2441 and ECP_1093 and ECP_2439 and ECP_2440) or (ECP_1760 and ECP_1761 and ECP_1762 and ECP_2439 and ECP_2440)

144. D-glucose transport in via proton symport (periplasm)
   D-Glucose [periplasm] + H+ [periplasm] => D-Glucose [cytosol] + H+ [cytosol]
   Genes: ECP_2937

145. L-glutamine transport via ABC system (periplasm), EC 3.6.3.21
   H2O [cytosol] + ATP [cytosol] + L-Glutamine [periplasm] => L-Glutamine [cytosol] + H+ [cytosol] + Phosphate [cytosol] + ADP [cytosol]
   Genes: ECP_0825 and ECP_0824 and ECP_0823

146. L-glutamate transport via ABC system (periplasm), EC 3.6.3.21
   H2O [cytosol] + ATP [cytosol] + L-Glutamate [periplasm] => L-Glutamate [cytosol] + H+ [cytosol] + Phosphate [cytosol] + ADP [cytosol]
   Genes: ECP_0678 and ECP_0677 and ECP_0676 and ECP_0675

147. 4-aminobutyrate/glutamate antiport (periplasm)
   L-Glutamate [periplasm] + 4-Aminobutanoate [cytosol] <=> L-Glutamate [cytosol] + 4-Aminobutanoate [periplasm]
   Genes: ECP_1488

148. 4-aminobutyrate transport in via proton symport (periplasm)
   H+ [periplasm] + 4-Aminobutanoate [periplasm] => H+ [cytosol] + 4-Aminobutanoate [cytosol]
   Genes: ECP_2626

149. L-glutamate transport via proton symport, reversible (periplasm)
   H+ [periplasm] + L-Glutamate [periplasm] <=> L-Glutamate [cytosol] + H+ [cytosol]
   Genes: ECP_4310

150. Na+/glutamate symport (periplasm)
   L-Glutamate [periplasm] + Sodium [periplasm] => L-Glutamate [cytosol] + Sodium [cytosol]
   Genes: ECP_3751

151. Glyceraldehyde facilitated diffusion (periplasm)
   D-Glyceraldehyde [periplasm] <=> D-Glyceraldehyde [cytosol]
   Genes: ECP_4136

152. Glycine betaine transport via ABC system (periplasm)
   H2O [cytosol] + ATP [cytosol] + Glycine betaine [periplasm] => Glycine betaine [cytosol] + H+ [cytosol] + Phosphate [cytosol] + ADP [cytosol]
   Genes: ECP_2167 and ECP_2168 and ECP_2169 and ECP_2170

153. Glycine betaine transport via proton symport (periplasm)
   H+ [periplasm] + Glycine betaine [periplasm] => Glycine betaine [cytosol] + H+ [cytosol]
   Genes: ECP_4354

154. sn-Glycerol 2-phosphate transport via ABC system (periplasm)
   H2O [cytosol] + ATP [cytosol] + Glycerol 2-phosphate [periplasm] => Glycerol 2-phosphate [cytosol] + H+ [cytosol] + Phosphate [cytosol] + ADP [cytosol]
   Genes: ECP_3545 and ECP_3546 and ECP_3543 and ECP_3544

155. sn-Glycerol 3-phosphate transport via ABC system (periplasm), EC 3.6.3.20
   H2O [cytosol] + ATP [cytosol] + Glycerol 3-phosphate [periplasm] => Glycerol 3-phosphate [cytosol] + ADP [cytosol] + H+ [cytosol] + Phosphate [cytosol]
   Genes: ECP_3545 and ECP_3546 and ECP_3543 and ECP_3544

156. Glycerol-3-phosphate : phosphate antiporter (periplasm)
   Glycerol 3-phosphate [periplasm] + Phosphate [cytosol] => Glycerol 3-phosphate [cytosol] + Phosphate [periplasm]
   Genes: ECP_2282

157. D-glycerate transport via proton symport, reversible (periplasm)
   (R)-Glycerate [periplasm] + H+ [periplasm] <=> H+ [cytosol] + (R)-Glycerate [cytosol]
   Genes: ECP_2770 or ECP_3217

158. glycolate transport via proton symport, reversible (periplasm)
   Glycolate [periplasm] + H+ [periplasm] <=> Glycolate [cytosol] + H+ [cytosol]
   Genes: ECP_3052

159. glycolate transport via sodium symport (periplasm)
   Glycolate [periplasm] + Sodium [periplasm] => Glycolate [cytosol] + Sodium [cytosol]
   Genes: ECP_4299

160. glycerol transport via channel (periplasm)
   Glycerol [cytosol] <=> Glycerol [periplasm]
   Genes: ECP_4136 (can also be spontaneous)

161. glycine transport in via proton symport (periplasm)
   Glycine [periplasm] + H+ [periplasm] => Glycine [cytosol] + H+ [cytosol]
   Genes: ECP_4462

162. glycine reversible transport via proton symport (periplasm)
   H+ [periplasm] + Glycine [periplasm] <=> Glycine [cytosol] + H+ [cytosol]

163. glycine transport in via sodium symport (periplasm)
   Glycine [periplasm] + Sodium [periplasm] => Sodium [cytosol] + Glycine [cytosol]
   Genes: ECP_0008

164. guanosine transport in via proton symport (periplasm)
   H+ [periplasm] + Guanosine [periplasm] => H+ [cytosol] + Guanosine [cytosol]
   Genes: ECP_2958

165. guanine transport in via proton symport (periplasm)
   H+ [periplasm] + Guanine [periplasm] => H+ [cytosol] + Guanine [cytosol]
   Genes: ECP_3752

166. Guanine transport via diffusion (periplasm)
   Guanine [periplasm] <=> Guanine [cytosol]

167. H2O transport via diffusion (periplasm)
   H2O [periplasm] <=> H2O [cytosol]
   Genes: ECP_0890 (can also be spontaneous)

168. h2s transport (periplasm)
   Hydrogen sulfide [cytosol] => Hydrogen sulfide [periplasm]
   Genes: none (spontaneous)

169. hydrogen transport diffusion (periplasm)
   H2 [periplasm] <=> H2 [cytosol]
   Genes: none (spontaneous)